A KEGG organism pathway
Organism: Mannheimia glucosida (Prokaryotes > Bacteria > other Gammaproteobacteria > Mannheimia)
Derived from the reference map by orthology, which does not show that the pathway is active here.
Only part of this genome's gene assignments is listed here.

[Reactions]
Acetyl-[acyl-carrier protein] + Malonyl-[acyl-carrier protein] => Acetoacetyl-[acp]. Acetyl-[acyl-carrier protein] + Malonyl-[acyl-carrier protein] <=> Acetoacetyl-[acp] + CO2 + Acyl-carrier protein (R04355, EC 2.3.1.41). Catalysed by 3-oxoacyl-[acyl-carrier-protein] synthase I: fabB (ACJ7Z2_10925).
(3R)-3-Hydroxybutanoyl-[acyl-carrier protein] => But-2-enoyl-[acyl-carrier protein]. (3R)-3-Hydroxybutanoyl-[acyl-carrier protein] <=> But-2-enoyl-[acyl-carrier protein] + H2O (R04428, EC 4.2.1.59). Catalysed by 3-hydroxyacyl-[acyl-carrier protein] dehydratase / trans-2-decenoyl-[acyl-carrier protein] isomerase: fabA (ACJ7Z2_01745).
Butyryl-[acp] + Malonyl-[acyl-carrier protein] => 3-Oxohexanoyl-[acp]. Butyryl-[acp] + Malonyl-[acyl-carrier protein] <=> 3-Oxohexanoyl-[acp] + CO2 + Acyl-carrier protein (R04952, EC 2.3.1.41). Catalysed by 3-oxoacyl-[acyl-carrier-protein] synthase I: fabB.
(3R)-3-Hydroxyhexanoyl-[acyl-carrier protein] => trans-Hex-2-enoyl-[acp]. (3R)-3-Hydroxyhexanoyl-[acyl-carrier protein] <=> trans-Hex-2-enoyl-[acp] + H2O (R04954, EC 4.2.1.59). Catalysed by 3-hydroxyacyl-[acyl-carrier protein] dehydratase / trans-2-decenoyl-[acyl-carrier protein] isomerase: fabA.
Hexanoyl-[acp] + Malonyl-[acyl-carrier protein] => 3-Oxooctanoyl-[acp]. Hexanoyl-[acp] + Malonyl-[acyl-carrier protein] <=> 3-Oxooctanoyl-[acp] + CO2 + Acyl-carrier protein (R04957, EC 2.3.1.41). Catalysed by 3-oxoacyl-[acyl-carrier-protein] synthase I: fabB.
(3R)-3-Hydroxyoctanoyl-[acyl-carrier protein] => trans-Oct-2-enoyl-[acp]. (3R)-3-Hydroxyoctanoyl-[acyl-carrier protein] <=> trans-Oct-2-enoyl-[acp] + H2O (R04537, EC 4.2.1.59). Catalysed by 3-hydroxyacyl-[acyl-carrier protein] dehydratase / trans-2-decenoyl-[acyl-carrier protein] isomerase: fabA.
Octanoyl-[acp] + Malonyl-[acyl-carrier protein] => 3-Oxodecanoyl-[acp]. Octanoyl-[acp] + Malonyl-[acyl-carrier protein] <=> 3-Oxodecanoyl-[acp] + CO2 + Acyl-carrier protein (R04960, EC 2.3.1.41). Catalysed by 3-oxoacyl-[acyl-carrier-protein] synthase I: fabB.
(3R)-3-Hydroxydecanoyl-[acyl-carrier protein] => trans-Dec-2-enoyl-[acp]. (3R)-3-Hydroxydecanoyl-[acyl-carrier protein] <=> trans-Dec-2-enoyl-[acp] + H2O (R04535, EC 4.2.1.59). Catalysed by 3-hydroxyacyl-[acyl-carrier protein] dehydratase / trans-2-decenoyl-[acyl-carrier protein] isomerase: fabA.
Decanoyl-[acp] + Malonyl-[acyl-carrier protein] => 3-Oxododecanoyl-[acp]. Decanoyl-[acp] + Malonyl-[acyl-carrier protein] <=> 3-Oxododecanoyl-[acp] + CO2 + Acyl-carrier protein (R04963, EC 2.3.1.41). Catalysed by 3-oxoacyl-[acyl-carrier-protein] synthase I: fabB.
(3R)-3-Hydroxydodecanoyl-[acyl-carrier protein] => trans-Dodec-2-enoyl-[acp]. (3R)-3-Hydroxydodecanoyl-[acyl-carrier protein] <=> trans-Dodec-2-enoyl-[acp] + H2O (R04965, EC 4.2.1.59). Catalysed by 3-hydroxyacyl-[acyl-carrier protein] dehydratase / trans-2-decenoyl-[acyl-carrier protein] isomerase: fabA.
Dodecanoyl-[acyl-carrier protein] + Malonyl-[acyl-carrier protein] => 3-Oxotetradecanoyl-[acp]. Dodecanoyl-[acyl-carrier protein] + Malonyl-[acyl-carrier protein] <=> 3-Oxotetradecanoyl-[acp] + CO2 + Acyl-carrier protein (R04726, EC 2.3.1.41). Catalysed by 3-oxoacyl-[acyl-carrier-protein] synthase I: fabB.
(3R)-3-Hydroxytetradecanoyl-[acyl-carrier protein] => trans-Tetradec-2-enoyl-[acp]. (3R)-3-Hydroxytetradecanoyl-[acyl-carrier protein] <=> trans-Tetradec-2-enoyl-[acp] + H2O (R04568, EC 4.2.1.59). Catalysed by 3-hydroxyacyl-[acyl-carrier protein] dehydratase / trans-2-decenoyl-[acyl-carrier protein] isomerase: fabA.
Tetradecanoyl-[acp] + Malonyl-[acyl-carrier protein] => 3-Oxohexadecanoyl-[acp]. Tetradecanoyl-[acp] + Malonyl-[acyl-carrier protein] <=> 3-Oxohexadecanoyl-[acp] + CO2 + Acyl-carrier protein (R04968, EC 2.3.1.41). Catalysed by 3-oxoacyl-[acyl-carrier-protein] synthase I: fabB.
(3R)-3-Hydroxypalmitoyl-[acyl-carrier protein] => trans-Hexadec-2-enoyl-[acp]. (3R)-3-Hydroxypalmitoyl-[acyl-carrier protein] <=> trans-Hexadec-2-enoyl-[acp] + H2O (R04544, EC 4.2.1.59). Catalysed by 3-hydroxyacyl-[acyl-carrier protein] dehydratase / trans-2-decenoyl-[acyl-carrier protein] isomerase: fabA.
Acetyl-CoA => Malonyl-CoA. ATP + Acetyl-CoA + HCO3- <=> ADP + Orthophosphate + Malonyl-CoA (R00742, EC 6.4.1.2). Catalysed by acetyl-CoA carboxylase, biotin carboxylase subunit: accC (ACJ7Z2_03555); acetyl-CoA carboxylase carboxyl transferase subunit beta: accD (ACJ7Z2_08235).
Hexadecanoic acid => Palmitoyl-CoA. ATP + Hexadecanoic acid + CoA <=> AMP + Palmitoyl-CoA + Diphosphate (R01280, EC 6.2.1.3). Catalysed by long-chain-fatty-acid---CoA ligase: fadD (ACJ7Z2_06400).
Hexadecanoyl-[acp] => 3-Oxostearoyl-[acp]. Hexadecanoyl-[acp] + Malonyl-[acyl-carrier protein] <=> 3-Oxostearoyl-[acp] + Acyl-carrier protein + CO2 (R07762, EC 2.3.1.41). Catalysed by 3-oxoacyl-[acyl-carrier-protein] synthase I: fabB.

This pathway is Fatty acid metabolism - Mannheimia glucosida.
KEGG pathway mglu01212
Class: Pathway map

[Modules complete in this genome]
beta-Oxidation, acyl-CoA synthesis (M00086)
